One subsystem of C_difficile_630 (cumbof/muODE), a genome-scale metabolic model of an organism or community that the file does not name: 8 reactions and 4 genes.

1. UDPglucose 4-epimerase, EC 5.1.3.2
   UDP-glucose ⇌ UDP-galactose  (cytosol)
   Genes: NC_009089_1_2808

2. UDP-N-acetyl-D-glucosamine 4-epimerase, EC 5.1.3.7
   UDP-N-acetylglucosamine ⇌ UDP-N-acetyl-D-galactosamine  (cytosol)
   Genes: NC_009089_1_2808

3. alpha-D-Glucose 1-phosphate 1,6-phosphomutase, EC 5.4.2.2
   Glucose-1-phosphate ⇌ D-glucose-6-phosphate  (cytosol)
   Genes: NC_009089_1_1624 or NC_009089_1_2876

4. D-Ribose 1,5-phosphomutase, EC 5.4.2.7
   Ribose 1-phosphate ⇌ ribose-5-phosphate  (cytosol)
   Genes: NC_009089_1_1255 or NC_009089_1_1624 or NC_009089_1_2876

5. dTDPglucose 4-epimerase, EC 5.1.3.2
   dTDPglucose ⇌ dTDP-galactose  (cytosol)
   Genes: NC_009089_1_2808

6. alpha-D-Hexose 1-phosphate 1,6-phosphomutase, EC 5.4.2.2
   alpha-D-Hexose 1-phosphate ⇌ alpha-D-Hexose 6-phosphate  (cytosol)
   Genes: NC_009089_1_1624 or NC_009089_1_2876

7. alpha-D-glucose 1,6-phosphomutase, EC 5.4.2.2
   Glucose-1-phosphate ⇌ beta-D-Glucose 6-phosphate  (cytosol)
   Genes: NC_009089_1_1624 or NC_009089_1_2876

8. D-Ribose 1,5-phosphomutase, EC 5.4.2.7
   Ribose 1-phosphate ⇌ alpha-D-Ribose 5-phosphate  (cytosol)
   Genes: NC_009089_1_1255 or NC_009089_1_1624 or NC_009089_1_2876

Subsystem: D-galactose degradation I (Leloir pathway)